combined_model (LewisLabUCSD/celegans_reconciliation): tryptophan metabolism
Organism: an organism or community that the file does not name
10 reactions and 10 genes.

- 2 H+ + O2 + L-Tryptophan -> L-Formylkynurenine in the cytosol. Tryptophan 2,3-dioxygenase (EC 1.13.11.11), encoded by C28H8.11. proteins: MONOMER909-2920
- H2O + L-Formylkynurenine -> 3 H+ + Formate + L-Kynurenine in the cytosol. Arylformamidase (EC 3.5.1.9), encoded by D2024.2. proteins: D2024.2
- H+ + NADPH + O2 + L-Kynurenine -> H2O + NADP+ + 3-Hydroxy-L-kynurenine in the cytosol. Kynurenine 3-monooxygenase (EC 1.14.13.9), encoded by R07B7.5. proteins: R07B7.5
- H2O + 3-Hydroxy-L-kynurenine <-> H+ + 3-Hydroxyanthranilate + L-alanine in the cytosol. 3 Hydroxy L kynurenine hydrolase (EC 3.7.1.3), encoded by C15H9.7. proteins: C15H9.7
- O2 + 3-Hydroxyanthranilate -> H+ + 2-Amino-3-carboxymuconate semialdehyde in the cytosol. 3-hydroxyanthranilate 3,4-dioxygenase (EC 1.13.11.6), encoded by K06A4.5. proteins: K06A4.5
- H+ + 2-Amino-3-carboxymuconate semialdehyde -> CO2 + 2-Aminomuconate 6-semialdehyde in the cytosol. Aminocarboxymuconate-semialdehyde decarboxylase (EC 4.1.1.45), encoded by Y71D11A.3. proteins: MONOMER909-3157
- H2O + NAD+ + 2-Aminomuconate 6-semialdehyde -> 2 H+ + NADH + 2-Aminomuconate in the cytosol. Aminomuconate-semialdehyde dehydrogenase (EC 1.2.1.32), encoded by alh-10. proteins: C54D1.4
- H+ + H2O + NADH + 2-Aminomuconate -> NAD+ + 2-Oxoadipate + ammonia in the cytosol. 2-aminomuconate reductase (EC 1.5.1.-), no gene assigned.
- O2 + Tetrahydrobiopterin + L-Tryptophan -> Tetrahydrobiopterin-4a-carbinolamine + 5-Hydroxy-L-tryptophan in the cytosol. Tryptophan 5-monooxygenase (EC 1.14.16.4), encoded by tph-1. proteins: ZK1290.2
- H+ + 5-Hydroxy-L-tryptophan -> CO2 + Serotonin in the cytosol. Aromatic-L-amino-acid decarboxylase (EC 4.1.1.28), encoded by (bas-1) or (C05D2.3). PMID 14551910, 11099034. proteins: C05D2.4, C05D2.3

Genes: D2024.2, R07B7.5, Y71D11A.3, C28H8.11, alh-10, bas-1, C05D2.3, tph-1, C15H9.7, K06A4.5